Pentose phosphate pathway in Gardnerella vaginalis
Subsystem of 2702.481 (emmamglass/bacterialvaginosis_interactions), a genome-scale metabolic model of Gardnerella vaginalis. It holds 14 reactions and 20 genes.
The model file names no subsystems; reactions are grouped by the subsystem or pathway that their identifiers have in BiGG, VMH, KEGG or MetaCyc, so a group may be only a fragment of its pathway.
Gene identifiers with a prefix, such as gvh:HMPREF9231_0377, appear to be sequence matches in KEGG and can belong to other species.

reaction | equation | compartment | EC | gene rule | PMID
rxn33469_c: Ribokinase | D-Ribose + ATP ⇌ ribose-5-phosphate + ADP + H+ | cytosol | 2.7.1.15 | gvh:HMPREF9231_0377 or acac:EYQ97_09265 or phau:PH4a_17015 or hbo:Hbor_09670 | -
rxn38273_c: 5-phosphoribose pyrophosphorylase | ATP + ribose-5-phosphate ⇌ AMP + H+ + PRPP | cytosol | 2.7.6.1 | gva:HMPREF0424_1015 or gvh:HMPREF9231_0378 | -
rxn38284_c: 5-phosphoribose isomerase | ribose-5-phosphate ⇌ D-Ribulose5-phosphate | cytosol | 5.3.1.6 | gvh:HMPREF9231_1170 | -
rxn28146_c: Erythrose-4-Phosphate Epimerase | D-Ribulose5-phosphate ⇌ D-Xylulose5-phosphate | cytosol | 5.1.3.1 | gvh:HMPREF9231_0758 | -
rxn01187_c: D-Xylulose 5-Phosphate D-Glyceraldehyde-3-Phosphate-Lyase (Adding Phosphate; Acetyl-Phosphate-Forming) | D-Xylulose5-phosphate + Phosphate → H2O + Glyceraldehyde3-phosphate + Acetylphosphate | cytosol | 4.1.2.22, 4.1.2.9 | gva:HMPREF0424_0625 | -
rxn34273_c: Transketolase | alpha-D-Ribose 5-phosphate + D-Xylulose5-phosphate ⇌ Sedoheptulose7-phosphate + Glyceraldehyde3-phosphate | cytosol | 2.2.1.1 | gva:HMPREF0424_0902 or apv:Apar_0129 | -
rxn27536_c: D-Fructose 6-phosphate:D-glyceraldehyde-3-phosphate glycolaldehyde transferase | D-Xylulose5-phosphate + D-Erythrose4-phosphate ⇌ Glyceraldehyde3-phosphate + 6-O-phosphonato-beta-D-fructofuranose | cytosol | 2.2.1.1 | gva:HMPREF0424_0902 or apv:Apar_0129 | -
rxn33318_c: Transaldolase | Glyceraldehyde3-phosphate + Sedoheptulose7-phosphate ⇌ D-fructose-6-phosphate + D-Erythrose4-phosphate | cytosol | 2.2.1.2 | gvg:HMPREF0421_20790 | -
rxn38009_c: Phosphogluconate Dehydrogenase (Decarboxylating) | NADP + 6-Phospho-D-gluconate ⇌ NADPH + CO2 + D-Ribulose5-phosphate | cytosol | 1.1.1.351, 1.1.1.44 | gvg:HMPREF0421_21329 or gvg:HMPREF0421_20299 or snu:SPNA45_01674 | -
rxn01987_c: Deoxyribokinase | deoxyribose-5-phosphate + ADP + H+ ⇌ Thyminose + ATP | cytosol | 2.7.1.15 | gvh:HMPREF9231_0377 or acac:EYQ97_09265 or phau:PH4a_17015 or hbo:Hbor_09670 | -
rxn34226_c: Gluconokinase | GLCN + ATP ⇌ 6-Phospho-D-gluconate + ADP + H+ | cytosol | 2.7.1.12 | gvg:HMPREF0421_20297 | -
rxn19018_c: 6-Phosphogluconolactonase | 6-phospho-D-glucono-1-5-lactone + H2O ⇌ H+ + 6-Phospho-D-gluconate | cytosol | 3.1.1.31 | gvg:HMPREF0421_21328 | -
rxn34262_c: Phosphoglucomutase | Ribose 1-phosphate ⇌ alpha-D-Ribose 5-phosphate | cytosol | 5.4.2.2, 5.4.2.7 | stur:STURON_00823 or gvg:HMPREF0421_20388 | -
rxn38115_c: 6-phosphoglucose dehydrogenase | NADP + beta-D-Glucose 6-phosphate ⇌ NADPH + H+ + 6-phospho-D-glucono-1-5-lactone | cytosol | 1.1.1.49 | gvg:HMPREF0421_21326 | -